De Novo Triacylglycerol Biosynthesis TG(20:0/i-19:0/i-14:0) (SMP0159984)

Organism: Bos taurus
Category: Metabolite Pathway / Metabolic
Propagated by homology from SMP0034292

Description:
A triglyceride (TG, triacylglycerol, TAG, or triacylglyceride) is an ester derived from glycerol and three fatty acids. Triglycerides are the main constituents of body fat in humans and other animals, as well as vegetable fat. They are also present in the blood to enable the bidirectional transference of adipose fat and blood glucose from the liver, and are a major component of human skin oils. (Wikipedia) De novo biosynthesis of triglycerides is also known as the phosphatidic acid pathway, and it is mainly associated with the liver and adipose tissue. All membrane-localized enzymes are coloured dark green in the image. First, dihydroxyacetone phosphate (or glycerone phosphate) from glycolysis is used by the cytosolic enzyme glycerol-3-phosphate dehydrogenase [NAD(+)] to synthesize sn-glycerol 3-phosphate. Second, the mitochondrial outer membrane enzyme glycerol-3-phosphate acyltransferase esterifies an acyl-group to the sn-1 position of sn-glycerol 3-phosphate to form 1-acyl-sn-glycerol 3-phosphate (lysophosphatidic acid or LPA). The next three steps are localized to the endoplasmic reticulum membrane. The enzyme 1-acyl-sn-glycerol-3-phosphate acyltransferase converts LPA into phosphatidic acid (1,2-diacyl-sn-glycerol 3-phosphate) by esterifying an acyl-group to the sn-2 position of the glycerol backbone. Next, magnesium-dependent phosphatidate phosphatase catalyzes the conversion of phosphatidic acid into diacylglycerol. Last, the enzyme diacylglycerol O-acyltransferase synthesizes triacylglycerol from diacylglycerol and a fatty acyl-CoA.

Proteins:
Glycerol-3-phosphate dehydrogenase [NAD(+)], cytoplasmic (GPD1, Q5EA88)

Metabolites:
Coenzyme A; DG(20:0/i-19:0/0:0); Dihydroxyacetone phosphate; Eicosanoyl-CoA; Glycerol 3-phosphate; Hydrogen Ion; Isononadecanoyl-CoA; Isotetradecanoyl-CoA; LysoPA(20:0/0:0); NAD; NADH; PA(20:0/i-19:0); Phosphate; TG(20:0/i-19:0/i-14:0); Water

Reactions among these elements:
1. Dihydroxyacetone phosphate + NADH => Glycerol 3-phosphate + NAD; enzyme: Glycerol-3-phosphate dehydrogenase [NAD(+)], cytoplasmic (GPD1)
2. Eicosanoyl-CoA + Glycerol 3-phosphate => Coenzyme A + LysoPA(20:0/0:0); enzyme: Glycerol-3-phosphate acyltransferase (GNPAT)
3. LysoPA(20:0/0:0) + Isononadecanoyl-CoA => Coenzyme A + PA(20:0/i-19:0); enzyme: 1-Acyl-sn-glycerol-3-phosphate acyltransferase (AGPAT1)
4. PA(20:0/i-19:0) + Water => DG(20:0/i-19:0/0:0) + Phosphate; enzyme: Phosphatidate phosphatase
5. DG(20:0/i-19:0/0:0) + Isotetradecanoyl-CoA => TG(20:0/i-19:0/i-14:0) + Coenzyme A; enzyme: Diacylglycerol O-acyltransferase

References:
PMID 16305752, PMID 16276094, PMID 11860120, PMID 19393038, PMID 11827942, PMID 12077321